# Cardiolipin Biosynthesis CL(18:4(6Z,9Z,12Z,15Z)/18:4(6Z,9Z,12Z,15Z)/18:4(6Z,9Z,12Z,15Z)/18:4(6Z,9Z,12Z,15Z)) (SMP0660696)

Organism: Rattus norvegicus
Category: Metabolite Pathway / Metabolic

## Summary
Cardiolipin (CL) is an important component of the inner mitochondrial membrane where it constitutes about 20% of the total lipid composition. It is essential for the optimal function of numerous enzymes that are involved in mitochondrial energy metabolism (Wikipedia). Cardiolipin biosynthesis occurs mainly in the mitochondria, but there also exists an alternative synthesis route for CDP-diacylglycerol that takes place in the endoplasmic reticulum. This second route may supplement this pathway. All membrane-localized enzymes are coloured dark green in the image. First, dihydroxyacetone phosphate (or glycerone phosphate) from glycolysis is used by the cytosolic enzyme glycerol-3-phosphate dehydrogenase [NAD(+)] to synthesize sn-glycerol 3-phosphate. Second, the mitochondrial outer membrane enzyme glycerol-3-phosphate acyltransferase esterifies an acyl-group to the sn-1 position of sn-glycerol 3-phosphate to form 1-acyl-sn-glycerol 3-phosphate (lysophosphatidic acid or LPA). Third, the enzyme 1-acyl-sn-glycerol-3-phosphate acyltransferase converts LPA into phosphatidic acid (PA or 1,2-diacyl-sn-glycerol 3-phosphate) by esterifying an acyl-group to the sn-2 position of the glycerol backbone. PA is then transferred to the inner mitochondrial membrane to continue cardiolipin synthesis. Fourth, magnesium-dependent phosphatidate cytidylyltransferase catalyzes the conversion of PA into CDP-diacylglycerol. Fifth, CDP-diacylglycerol--glycerol-3-phosphate 3-phosphatidyltransferase synthesizes phosphatidylglycerophosphate (PGP). Sixth, phosphatidylglycerophosphatase and protein-tyrosine phosphatase dephosphorylates PGP to form phosphatidylglycerol (PG). Last, cardiolipin synthase catalyzes the synthesis of cardiolipin by transferring a phosphatidyl group from a second CDP-diacylglycerol to PG. It requires a divalent metal cation cofactor.

## References
PMID 15057822, PMID 22673903, PMID 15489334, PMID 15632090